One subsystem of SRR9275361.asm1 (Gibbons-Lab/2021_microbiome_course_data), a genome-scale metabolic model of an organism or community that the file does not name: 4 reactions and 1 gene.
The model file names no subsystems; reactions are grouped by the subsystem or pathway that their identifiers have in BiGG, VMH, KEGG or MetaCyc, so a group may be only a fragment of its pathway.

reaction | equation | compartment | EC | gene rule | PMID
Hydroxymethylglutaryl CoA reductase | CoA + R Mevalonate + 2 NADP+ <=> 2 H+ + Hydroxymethylglutaryl CoA + 2 NADPH | cytosol | 1.1.1.34 | - | -
Mevalonate kinase  atp | ATP + R Mevalonate => R 5 Phosphomevalonate + ADP + H+ | cytosol | 2.7.1.36 | k141_75_31 | -
Phosphomevalonate kinase | R 5 Phosphomevalonate + ATP => R 5 Diphosphomevalonate + ADP | cytosol | 2.7.4.2 | - | -
Diphosphomevalonate decarboxylase | R 5 Diphosphomevalonate + ATP => ADP + CO2 + Isopentenyl diphosphate + Phosphate | cytosol | 4.1.1.33 | - | -

Subsystem: Sterol Biosynthesis